Lactobacillus_reuteri_MM4_1A_ (opencobra/cobratoolbox): Lipopolysaccharide biosynthesis
Organism: Limosilactobacillus reuteri MM4-1A
4 reactions and 4 genes.

- glucosyl-inner core oligosaccharide lipid A + UDPglucose -> proton + UDP + galactosyl-glucosyl-inner core oligosaccharide lipid A in the cytosol. galactosyltransferase I (LPS core synthesis), encoded by 548485.3.peg.893.
- UDPglucose + glucosyl-galactosyl-glucosyl-inner core oligosaccharide lipid A -> proton + UDP + glucosyl-glucosyl-galactosyl-glucosyl-inner core oligosaccharide lipid A in the cytosol. glucosyltransferase III (LPS core synthesis), encoded by 548485.3.peg.1279.
- hydrogenphosphate + Sucrose <-> D-Glucose 1-phosphate + D-Fructose in the cytosol. Glucosyltransferase IV, reversible, encoded by 548485.3.peg.722.
- proton + Nicotinamide adenine dinucleotide phosphate - reduced + dTDP-4-dehydro-6-deoxy-L-mannose(2-) <-> Nicotinamide adenine dinucleotide phosphate + dTDP-L-rhamnose in the cytosol. dTDP-4-dehydrorhamnose reductase, reversible, encoded by 548485.3.peg.942.